Cardiolipin Biosynthesis CL(16:0/18:0/22:5(4Z,7Z,10Z,13Z,16Z)/16:0) (SMP0027137, PW028014)

Organism: Homo sapiens
Category: Metabolite Pathway / Metabolic

Description
Cardiolipin (CL) is an important component of the inner mitochondrial membrane where it constitutes about 20% of the total lipid composition. It is essential for the optimal function of numerous enzymes that are involved in mitochondrial energy metabolism. (Wikipedia) Cardiolipin biosynthesis occurs mainly in the mitochondria, but there also exists an alternative synthesis route for CDP-diacylglycerol that takes place in the endoplasmic reticulum. This second route may supplement this pathway. All membrane-localized enzymes are coloured dark green in the image. First, dihydroxyacetone phosphate (or glycerone phosphate) from glycolysis is used by the cytosolic enzyme glycerol-3-phosphate dehydrogenase [NAD(+)] to synthesize sn-glycerol 3-phosphate. Second, the mitochondrial outer membrane enzyme glycerol-3-phosphate acyltransferase esterifies an acyl-group to the sn-1 position of sn-glycerol 3-phosphate to form 1-acyl-sn-glycerol 3-phosphate (lysophosphatidic acid or LPA). Third, the enzyme 1-acyl-sn-glycerol-3-phosphate acyltransferase converts LPA into phosphatidic acid (PA or 1,2-diacyl-sn-glycerol 3-phosphate) by esterifying an acyl-group to the sn-2 position of the glycerol backbone. PA is then transferred to the inner mitochondrial membrane to continue cardiolipin synthesis. Fourth, magnesium-dependent phosphatidate cytidylyltransferase catalyzes the conversion of PA into CDP-diacylglycerol. Fifth, CDP-diacylglycerol--glycerol-3-phosphate 3-phosphatidyltransferase synthesizes phosphatidylglycerophosphate (PGP). Sixth, phosphatidylglycerophosphatase and protein-tyrosine phosphatase dephosphorylates PGP to form phosphatidylglycerol (PG). Last, cardiolipin synthase catalyzes the synthesis of cardiolipin by transferring a phosphatidyl group from a second CDP-diacylglycerol to PG. It requires a divalent metal cation cofactor.

Reactions
1. NADH + Dihydroxyacetone phosphate + Hydrogen Ion => NAD + Glycerol 3-phosphate; catalysed by Glycerol-3-phosphate dehydrogenase [NAD(+)], cytoplasmic (GPD1)
2. Palmityl-CoA + Glycerol 3-phosphate => Coenzyme A + LPA(16:0/0:0); catalysed by Glycerol-3-phosphate acyltransferase 1, mitochondrial (GPAM)
3. Stearoyl-CoA + LPA(16:0/0:0) => Coenzyme A + PA(16:0/18:0); catalysed by 1-acyl-sn-glycerol-3-phosphate acyltransferase epsilon (AGPAT5)
4. Cytidine triphosphate + PA(16:0/18:0) => CDP-DG(16:0/18:0) + Pyrophosphate; catalysed by Phosphatidate cytidylyltransferase 2 (CDS2); EC 2.7.7.41
5. CDP-DG(16:0/18:0) + Glycerol 3-phosphate => Cytidine monophosphate + PGP(16:0/18:0); catalysed by CDP-diacylglycerol--glycerol-3-phosphate 3-phosphatidyltransferase, mitochondrial (PGS1); EC 2.7.8.5
6. Water + PGP(16:0/18:0) => PG(16:0/18:0) + Phosphate; catalysed by Phosphatidylglycerophosphatase and protein-tyrosine phosphatase 1 (PTPMT1)
7. PG(16:0/18:0) + CDP-DG(22:5(4Z,7Z,10Z,13Z,16Z)/16:0) => Cytidine monophosphate + CL(16:0/18:0/22:5(4Z,7Z,10Z,13Z,16Z)/16:0); catalysed by Cardiolipin synthase (CRLS1)

Linked pathways
Glycolysis via Dihydroxyacetone phosphate

Proteins
Phosphatidate cytidylyltransferase 2 (CDS2, O95674); Cardiolipin synthase (CRLS1, Q9UJA2); CDP-diacylglycerol--glycerol-3-phosphate 3-phosphatidyltransferase, mitochondrial (PGS1, Q32NB8); Glycerol-3-phosphate acyltransferase 1, mitochondrial (GPAM, Q9HCL2); Glycerol-3-phosphate dehydrogenase [NAD(+)], cytoplasmic (GPD1, P21695); Phosphatidylglycerophosphatase and protein-tyrosine phosphatase 1 (PTPMT1, Q8WUK0); 1-acyl-sn-glycerol-3-phosphate acyltransferase epsilon (AGPAT5, Q9NUQ2)

Metabolites
CDP-DG(16:0/18:0); CDP-DG(22:5(4Z,7Z,10Z,13Z,16Z)/16:0); CL(16:0/18:0/22:5(4Z,7Z,10Z,13Z,16Z)/16:0); Coenzyme A; Cytidine monophosphate; Cytidine triphosphate; Dihydroxyacetone phosphate; Glycerol 3-phosphate; Hydrogen Ion; LPA(16:0/0:0); NAD; NADH; PA(16:0/18:0); PG(16:0/18:0); PGP(16:0/18:0); Palmityl-CoA; Phosphate; Pyrophosphate; Stearoyl-CoA; Water

References
PMID 16678169, PMID 21173190, PMID 22409430, PMID 18238778, PMID 16460752, PMID 24549054, PMID 7772607, PMID 14702039, PMID 17974005